Pathway: Pentose phosphate pathway - Aeromonas hydrophila AL06-06
KEGG pathway ahh00030
Organism: Aeromonas hydrophila AL06-06 (Prokaryotes > Bacteria > other Gammaproteobacteria > Aeromonas)
Genes are placed on KEGG's reference pathway by orthology. The organism may not use every step.
Class: Metabolism > Carbohydrate metabolism

The pentose phosphate pathway is a process of glucose turnover that produces NADPH as reducing equivalents and pentoses as essential parts of nucleotides. There are two different phases in the pathway. One is irreversible oxidative phase in which glucose-6P is converted to ribulose-5P by oxidative decarboxylation, and NADPH is generated. The other is reversible non-oxidative phase in which phosphorylated sugars are interconverted to generate xylulose-5P, ribulose-5P, and ribose-5P. Phosphoribosyl pyrophosphate (PRPP) formed from ribose-5P is an activated compound used in the biosynthesis of histidine and purine/pyrimidine nucleotides. This pathway map also shows the Entner-Doudoroff pathway where 6-P-gluconate is dehydrated and then cleaved into pyruvate and glyceraldehyde-3P.

Pentose phosphate pathway, non-oxidative phase, fructose-6P => ribose-5P (module M00007, complete in this genome):
Step 1: D-Fructose 6-phosphate + D-Glyceraldehyde 3-phosphate <=> D-Erythrose 4-phosphate + D-Xylulose 5-phosphate (R01067, EC 2.2.1.1). Catalysed by transketolase: RY45_16105.
Step 2: D-Erythrose 4-phosphate + D-Fructose 6-phosphate <=> Sedoheptulose 7-phosphate + D-Glyceraldehyde 3-phosphate. Sedoheptulose 7-phosphate + D-Glyceraldehyde 3-phosphate <=> D-Erythrose 4-phosphate + D-Fructose 6-phosphate (R08575, EC 2.2.1.2). Catalysed by transaldolase: RY45_16195.
Step 3: Sedoheptulose 7-phosphate + D-Glyceraldehyde 3-phosphate <=> D-Ribose 5-phosphate + D-Xylulose 5-phosphate (R01641, EC 2.2.1.1). Catalysed by transketolase: RY45_16105.
Step 4: D-Xylulose 5-phosphate <=> D-Ribulose 5-phosphate. D-Ribulose 5-phosphate <=> D-Xylulose 5-phosphate (R01529, EC 5.1.3.1). Catalysed by ribulose-phosphate 3-epimerase: RY45_16430.
Step 5: D-Ribulose 5-phosphate <=> D-Ribose 5-phosphate. D-Ribose 5-phosphate <=> D-Ribulose 5-phosphate (R01056, EC 5.3.1.6). Catalysed by ribose 5-phosphate isomerase A: RY45_14350.

Pentose phosphate pathway (Pentose phosphate cycle) (module M00004, partly present):
Step 1: beta-D-Glucose 6-phosphate => D-Glucono-1,5-lactone 6-phosphate. Reaction R02736 or R10907. No gene is listed for this step.
Step 2: D-Glucono-1,5-lactone 6-phosphate => 6-Phospho-D-gluconate. D-Glucono-1,5-lactone 6-phosphate + H2O <=> 6-Phospho-D-gluconate (R02035, EC 3.1.1.31). Catalysed by 6-phosphogluconolactonase: RY45_15775.
Step 3: 6-Phospho-D-gluconate => D-Ribulose 5-phosphate. Reaction R01528 or R10221. No gene is listed for this step.
Step 4: D-Ribulose 5-phosphate <=> D-Xylulose 5-phosphate. Reaction R01529 (RY45_16430), as in step 4 of module M00007.
Step 5: From the product of step 3: D-Ribulose 5-phosphate <=> D-Ribose 5-phosphate. Reaction R01056 (RY45_14350), as in step 5 of module M00007.
Step 6: D-Ribose 5-phosphate + D-Xylulose 5-phosphate <=> Sedoheptulose 7-phosphate + D-Glyceraldehyde 3-phosphate. Reaction R01641 (RY45_16105), as in step 3 of module M00007.
Step 7: Sedoheptulose 7-phosphate + D-Glyceraldehyde 3-phosphate <=> D-Erythrose 4-phosphate + D-Fructose 6-phosphate. Reaction R08575 (RY45_16195), as in step 2 of module M00007.
Step 8: D-Erythrose 4-phosphate + D-Xylulose 5-phosphate <=> D-Fructose 6-phosphate + D-Glyceraldehyde 3-phosphate. Reaction R01067 (RY45_16105), as in step 1 of module M00007.
Step 9: D-Fructose 6-phosphate <=> alpha-D-Glucose 6-phosphate. alpha-D-Glucose 6-phosphate <=> D-Fructose 6-phosphate (R13199, EC 5.3.1.9). Catalysed by glucose-6-phosphate isomerase: pgi (RY45_01065); glucose-6-phosphate isomerase, archaeal: RY45_11140.
Step 10: alpha-D-Glucose 6-phosphate <=> beta-D-Glucose 6-phosphate (R02739, EC 5.3.1.9). Catalysed by glucose-6-phosphate isomerase: pgi; glucose-6-phosphate isomerase, archaeal: RY45_11140.

Entner-Doudoroff pathway, glucose-6P => glyceraldehyde-3P + pyruvate (module M00008, partly present):
Step 1: beta-D-Glucose 6-phosphate => D-Glucono-1,5-lactone 6-phosphate. Reaction R02736. No gene is listed for this step.
Step 2: D-Glucono-1,5-lactone 6-phosphate => 6-Phospho-D-gluconate. Reaction R02035 (RY45_15775), as in step 2 of module M00004.
Step 3: 6-Phospho-D-gluconate => 2-Dehydro-3-deoxy-6-phospho-D-gluconate. 6-Phospho-D-gluconate <=> 2-Dehydro-3-deoxy-6-phospho-D-gluconate + H2O (R02036, EC 4.2.1.12). Catalysed by phosphogluconate dehydratase: RY45_01735.
Step 4: 2-Dehydro-3-deoxy-6-phospho-D-gluconate <=> D-Glyceraldehyde 3-phosphate + Pyruvate (R05605, EC 4.1.2.14). Catalysed by 2-dehydro-3-deoxyphosphogluconate aldolase / (4S)-4-hydroxy-2-oxoglutarate aldolase: RY45_01740.

Formaldehyde assimilation, ribulose monophosphate pathway (module M00345, partly present):
Step 1: D-Ribulose 5-phosphate + Formaldehyde <=> D-arabino-Hex-3-ulose 6-phosphate. Reaction R05338. No gene is listed for this step.
Step 2: D-arabino-Hex-3-ulose 6-phosphate <=> D-Fructose 6-phosphate. Reaction R05339. No gene is listed for this step.
Step 3: D-Fructose 6-phosphate => D-Fructose 1,6-bisphosphate. ATP + D-Fructose 6-phosphate <=> ADP + D-Fructose 1,6-bisphosphate (R00756, EC 2.7.1.11). Catalysed by 6-phosphofructokinase 1: RY45_10950.
Step 4: D-Fructose 1,6-bisphosphate <=> D-Glyceraldehyde 3-phosphate. D-Fructose 1,6-bisphosphate <=> Glycerone phosphate + D-Glyceraldehyde 3-phosphate (R01068, EC 4.1.2.13). Catalysed by fructose-bisphosphate aldolase, class II: RY45_04410.

Further reactions:
D-Ribose 5-phosphate <=> 5-Phospho-alpha-D-ribose 1-diphosphate. ATP + D-Ribose 5-phosphate <=> AMP + 5-Phospho-alpha-D-ribose 1-diphosphate (R01049, EC 2.7.6.1). Catalysed by ribose-phosphate pyrophosphokinase: RY45_16270.
D-Fructose 1,6-bisphosphate => D-Fructose 6-phosphate. D-Fructose 1,6-bisphosphate + H2O <=> D-Fructose 6-phosphate + Orthophosphate (R00762, EC 3.1.3.11). Catalysed by fructose-1,6-bisphosphatase II: RY45_02640; fructose-1,6-bisphosphatase I: RY45_12660.
alpha-D-Glucose 6-phosphate <=> beta-D-Fructose 6-phosphate (R02740, EC 5.3.1.9). Catalysed by glucose-6-phosphate isomerase: pgi; glucose-6-phosphate isomerase, archaeal: RY45_11140.
D-Gluconic acid => 6-Phospho-D-gluconate. ATP + D-Gluconic acid <=> ADP + 6-Phospho-D-gluconate (R01737, EC 2.7.1.12). Catalysed by gluconokinase: idnK (RY45_01730).
D-Ribose <=> D-Ribose 5-phosphate. ATP + D-Ribose <=> ADP + D-Ribose 5-phosphate (R01051, EC 2.7.1.15). Catalysed by ribokinase: RY45_11300.
alpha-D-Ribose 1-phosphate <=> D-Ribose 5-phosphate (R01057, EC 5.4.2.2, 5.4.2.7). Catalysed by phosphoglucomutase: RY45_08355; phosphopentomutase: RY45_18880.
2-Deoxy-D-ribose 1-phosphate <=> 2-Deoxy-D-ribose 5-phosphate (R02749, EC 5.4.2.7). Catalysed by phosphopentomutase: RY45_18880.
2-Deoxy-D-ribose 5-phosphate <=> D-Glyceraldehyde 3-phosphate. 2-Deoxy-D-ribose 5-phosphate <=> D-Glyceraldehyde 3-phosphate + Acetaldehyde (R01066, EC 4.1.2.4). Catalysed by deoxyribose-phosphate aldolase: RY45_05305, RY45_18890.
Deoxyribose <=> 2-Deoxy-D-ribose 5-phosphate. 2-Deoxy-D-ribose 5-phosphate + ADP <=> Deoxyribose + ATP (R02750, EC 2.7.1.15). Catalysed by ribokinase: RY45_11300.

Compounds on the reference map, across all species:
Pyruvate; D-Glucose; D-Fructose 6-phosphate; D-Ribose 5-phosphate; D-Glyceraldehyde 3-phosphate; 5-Phospho-alpha-D-ribose 1-diphosphate; D-Ribose; 3-Phospho-D-glycerate; D-Glucono-1,5-lactone; D-Ribulose 5-phosphate; 2-Dehydro-3-deoxy-D-gluconate; beta-D-Glucose; D-Xylulose 5-phosphate; D-Gluconic acid; D-Glycerate; D-Erythrose 4-phosphate; 6-Phospho-D-gluconate; D-Fructose 1,6-bisphosphate; D-Glyceraldehyde; alpha-D-Ribose 1-phosphate; 2-Phospho-D-glycerate; alpha-D-Glucose 6-phosphate; 2-Deoxy-D-ribose 1-phosphate; 2-Deoxy-D-ribose 5-phosphate; D-Ribose 1,5-bisphosphate; beta-D-Glucose 6-phosphate; D-Ribulose 1,5-bisphosphate; 6-Phospho-2-dehydro-D-gluconate; D-Glucono-1,5-lactone 6-phosphate; Deoxyribose; Sedoheptulose; 2-Amino-2-deoxy-D-gluconate; 2-Dehydro-3-deoxy-6-phospho-D-gluconate; Sedoheptulose 7-phosphate; D-arabino-Hex-3-ulose 6-phosphate; 2-Keto-D-gluconic acid; D-Glucosaminate-6-phosphate

Modules complete in this genome:
PRPP biosynthesis, ribose-5P => PRPP (M00005)
Pentose phosphate pathway, non-oxidative phase, fructose-6P => ribose-5P (M00007)

Related pathways:
Glycolysis / Gluconeogenesis; Pentose and glucuronate interconversions; Galactose metabolism; Purine metabolism; Pyrimidine metabolism; Histidine metabolism; Glyoxylate and dicarboxylate metabolism; Vitamin B6 metabolism
